Burkholderia_SEED_model (YongNie-PKU/GSMM-models): Carotenoid biosynthesis
Organism: an organism or community that the file does not name
5 reactions and 5 genes.
The model file names no subsystems; reactions are grouped by the subsystem or pathway that their identifiers have in BiGG, VMH, KEGG or MetaCyc, so a group may be only a fragment of its pathway.

1. Geranylgeranyl diphosphate geranylgeranyl diphosphate geranylgeranyltransferase, EC 2.5.1.32, 2.5.1.99
   2 Geranylgeranyl diphosphate => PPi + H+ + Prephytoene diphosphate  (cytosol_0)
   Genes: ABE35462.1 or ABE35914.1 or ABE30667.1

2. prephytoene diphosphate geranylgeranyl diphosphate geranylgeranyltransferase, EC 2.5.1.32
   Prephytoene diphosphate => PPi + H+ + 15-cis-Phytoene  (cytosol_0)
   Genes: ABE30667.1 or ABE35914.1 or ABE35462.1

3. prephytoene diphosphate geranylgeranyl diphosphate geranylgeranyltransferase, EC 2.5.1.32
   Prephytoene diphosphate => PPi + H+ + Phytoene  (cytosol_0)
   Genes: ABE30667.1 or ABE35914.1 or ABE35462.1

4. violaxanthin-neoxanthin isomerase (epoxide-opening), EC 5.3.99.9
   Violaxanthin <=> Neoxanthin  (cytosol_0)
   Genes: ABE34973.1 or ABE28819.1

5. violaxanthin neoxanthin isomerase epoxide opening, EC 5.3.99.9
   9'-cis-Neoxanthin <=> 9-cis-Violaxanthin  (cytosol_0)
   Genes: ABE28819.1 or ABE34973.1

Genes: ABE30667.1, ABE35914.1, ABE35462.1, ABE34973.1, ABE28819.1